One subsystem of AGORA2 Streptococcus pneumoniae 23F, a genome-scale metabolic model of Streptococcus pneumoniae 23F, version 2.01: 9 reactions and 1 gene.

1. 1-deoxy-D-xylulose 5-phosphate synthase, EC 4.1.3.37
   Glyceraldehyde 3-phosphate + H+ + Pyruvate -> CO2 + 1-deoxy-D-xylulose 5-phosphate  (cytosol)

2. 1-deoxy-D-xylulose reductoisomerase, EC 1.1.1.267
   1-deoxy-D-xylulose 5-phosphate + H+ + NADPH -> 2-C-methyl-D-erythritol 4-phosphate + NADP+  (cytosol)

3. 2-C-methyl-D-erythritol 4-phosphate cytidylyltransferase, EC 2.7.7.60
   2-C-methyl-D-erythritol 4-phosphate + CTP + H+ -> 4-(cytidine 5-diphospho)-2-C-methyl-D-erythritol + Diphosphate  (cytosol)
   Genes: Streptococcus_pneumoniae_23F__.RAST.CDS.1622

4. 4-(cytidine 5-diphospho)-2-C-methyl-D-erythritol kinase, EC 2.7.1.148
   4-(cytidine 5-diphospho)-2-C-methyl-D-erythritol + ATP -> 2-phospho-4-(cytidine 5-diphospho)-2-C-methyl-D-erythritol + ADP + H+  (cytosol)

5. 2-C-methyl-D-erythritol 2,4-cyclodiphosphate synthase, EC 4.6.1.12
   2-phospho-4-(cytidine 5-diphospho)-2-C-methyl-D-erythritol -> 2-C-methyl-D-erythritol 2,4-cyclodiphosphate + CMP  (cytosol)

6. 2C-methyl-D-erythritol 2,4 cyclodiphosphate dehydratase, EC 1.17.7.1
   2-C-methyl-D-erythritol 2,4-cyclodiphosphate + NADH -> 1-hydroxy-2-methyl-2-(E)-butenyl 4-diphosphate + H2O + NAD+  (cytosol)

7. 1-hydroxy-2-methyl-2-(E)-butenyl 4-diphosphate reductase (dmpp), EC 1.17.1.2
   1-hydroxy-2-methyl-2-(E)-butenyl 4-diphosphate + H+ + NADH -> Dimethylallyl diphosphate + H2O + NAD+  (cytosol)

8. prenyl transferase, EC 2.5.1.30
   Farnesyl diphosphate + 4 Isopentenyl diphosphate -> all-trans-Heptaprenyl diphosphate + 4 Diphosphate  (cytosol)

9. all-trans-Heptaprenyltransferase, EC 2.5.1.90
   all-trans-Heptaprenyl diphosphate + Isopentenyl diphosphate -> all-trans-Octaprenyl diphosphate + Diphosphate  (cytosol)

Subsystem: Terpenoid backbone biosynthesis